# Cardiolipin Biosynthesis CL(a-13:0/15:0/i-19:0/i-24:0) (SMP0311405)

Organism: Mus musculus
Category: Metabolite Pathway / Metabolic

## Description
Cardiolipin (CL) is an important component of the inner mitochondrial membrane where it constitutes about 20% of the total lipid composition. It is essential for the optimal function of numerous enzymes that are involved in mitochondrial energy metabolism (Wikipedia). Cardiolipin biosynthesis occurs mainly in the mitochondria, but there also exists an alternative synthesis route for CDP-diacylglycerol that takes place in the endoplasmic reticulum. This second route may supplement this pathway. All membrane-localized enzymes are coloured dark green in the image. First, dihydroxyacetone phosphate (or glycerone phosphate) from glycolysis is used by the cytosolic enzyme glycerol-3-phosphate dehydrogenase [NAD(+)] to synthesize sn-glycerol 3-phosphate. Second, the mitochondrial outer membrane enzyme glycerol-3-phosphate acyltransferase esterifies an acyl-group to the sn-1 position of sn-glycerol 3-phosphate to form 1-acyl-sn-glycerol 3-phosphate (lysophosphatidic acid or LPA). Third, the enzyme 1-acyl-sn-glycerol-3-phosphate acyltransferase converts LPA into phosphatidic acid (PA or 1,2-diacyl-sn-glycerol 3-phosphate) by esterifying an acyl-group to the sn-2 position of the glycerol backbone. PA is then transferred to the inner mitochondrial membrane to continue cardiolipin synthesis. Fourth, magnesium-dependent phosphatidate cytidylyltransferase catalyzes the conversion of PA into CDP-diacylglycerol. Fifth, CDP-diacylglycerol--glycerol-3-phosphate 3-phosphatidyltransferase synthesizes phosphatidylglycerophosphate (PGP). Sixth, phosphatidylglycerophosphatase and protein-tyrosine phosphatase dephosphorylates PGP to form phosphatidylglycerol (PG). Last, cardiolipin synthase catalyzes the synthesis of cardiolipin by transferring a phosphatidyl group from a second CDP-diacylglycerol to PG. It requires a divalent metal cation cofactor.

## Reactions among these elements
1. Dihydroxyacetone phosphate + NADH => Glycerol 3-phosphate + NAD; catalysed by Glycerol-3-phosphate dehydrogenase [NAD(+)], cytoplasmic (Gpd1)
2. Anteisotridecanoyl-CoA + Glycerol 3-phosphate => Coenzyme A + LysoPA(a-13:0/0:0); catalysed by Glycerol-3-phosphate acyltransferase

## Proteins
Glycerol-3-phosphate dehydrogenase [NAD(+)], cytoplasmic (Gpd1, P13707); Glycerol-3-phosphate dehydrogenase [NAD(+)], cytoplasmic (Gpd1, Q5DTS5); 1-Acyl-sn-glycerol-3-phosphate acyltransferase epsilon (Agpat5, Q9D1E8); 1-acyl-sn-glycerol-3-phosphate acyltransferase epsilon (Agpat5, Q8CGN6); Phosphatidate cytidylyltransferase 2 (Cds2, Q99L43); Phosphatidate cytidylyltransferase 2 (Cds2, Q6NSU1); CDP-diacylglycerol--glycerol-3-phosphate 3-phosphatidyltransferase, mitochondrial (Pgs1, Q8BHF7); CDP-diacylglycerol--glycerol-3-phosphate 3-phosphatidyltransferase, mitochondrial (Pgs1, Q8R4R7); Phosphatidylglycerophosphatase and protein-tyrosine phosphatase 1 (Ptpmt1, Q66GT5); Phosphatidylglycerophosphatase and protein-tyrosine phosphatase 1 (Ptpmt1, Q9D622); Glycerol-3-phosphate acyltransferase; Cardiolipin synthase

## Genes in the diagram
Gpam, Crls1

## Metabolites
Anteisotridecanoyl-CoA; CDP-DG(i-19:0/i-24:0); Coenzyme A; Cytidine monophosphate; Cytidine triphosphate; Dihydroxyacetone phosphate; Glycerol 3-phosphate; Hydrogen Ion; LysoPA(a-13:0/0:0); NAD; NADH; Pentadecanoyl-CoA; PG(16:0/16:0); Phosphate; Pyrophosphate; Water

## References
PMID 3027100, PMID 3755721, PMID 3015943, PMID 1721057, PMID 16682971, PMID 16141072